Butanoate metabolism in Streptococcus agalactiae STIR CD 22
Subsystem of AGORA2 Streptococcus agalactiae STIR CD 22, a genome-scale metabolic model of Streptococcus agalactiae STIR CD 22, version 2.01. It holds 5 reactions and 10 genes.

- (S)-2-Acetolactate + H+ => (R)-Acetoin + CO2 in the cytosol. acetolactate decarboxylase (EC 4.1.1.5), encoded by SAG0126_RS118025 or WP_000005475.1. MetaNetX MNXR79588.
- (R)-Acetoin + CoA + NAD+ <=> Acetaldehyde + Acetyl-CoA + H+ + NADH in the cytosol. acetoin dehydrogenase complex (EC 2.3.1.190), encoded by SAG0126_RS114260 and SAG0126_RS114265 and SAG0126_RS114270 and SAG0126_RS114275. MetaNetX MNXR9077.
- R R 2 3 Butanediol + NAD+ <=> (R)-Acetoin + H+ + NADH in the cytosol. R R butanediol dehydrogenase (EC 1.1.1.4), encoded by SAG0126_RS116250. MetaNetX MNXR79587.
- Acetoacetyl-CoA + H+ + NADPH => (S)-3-hydroxybutanoyl-CoA(4-) + NADP+ in the cytosol. acetoacetyl-CoA reductase reversible, encoded by (SAG0126_RS119215 or WP_000153116.1) or (WP_000153116.1 or SAG0126_RS119215).
- H2O + NAD+ + Succinic semialdehyde <=> 2 H+ + NADH + Succinate in the cytosol. succinate-semialdehyde dehydrogenase (NAD), reversible (EC 1.2.1.16, 1.2.1.24), encoded by SAG0126_RS115000. MetaNetX MNXR4909.